Path2Models BMID000000142235: Tryptophan metabolism
Organism: Escherichia coli (strain B / BL21-DE3)
7 reactions and 9 genes.
The model assigns no subsystems; reactions are grouped by the KEGG pathway of their KEGG reaction, so a group may be only a fragment of its pathway. Arrows are two-way because the pipeline did not curate directions.

- H2O + crotonoyl-CoA(4-) <-> (S)-3-hydroxybutanoyl-CoA(4-) in the intracellular. (S)-3-Hydroxybutanoyl-CoA hydro-lyase (EC 4.2.1.-, 4.2.1.116, 4.2.1.17, 4.2.1.55), encoded by B21_02226 or B21_03686.
- H(+) + NADH(2-) + acetoacetyl-CoA(4-) <-> (S)-3-hydroxybutanoyl-CoA(4-) + NAD(+) in the intracellular. (S)-3-Hydroxybutanoyl-CoA:NAD+ oxidoreductase (EC 1.1.1.157, 1.1.1.211, 1.1.1.35), encoded by B21_02226 or B21_03686.
- CoA + 2-oxoadipate(2-) + NAD(+) <-> NADH(2-) + CO(2) + glutaryl-CoA(5-) in the intracellular. 2-oxoadipate dehydrogenase complex (EC 1.2.1.52, 1.2.4.2, 1.8.1.4, 2.3.1.61), encoded by B21_00674.
- CoA + acetoacetyl-CoA(4-) <-> 2 acetyl-CoA(4-) in the intracellular. Acetyl-CoA:acetyl-CoA C-acetyltransferase (EC 2.3.1.16, 2.3.1.9), encoded by B21_02110 or B21_02655.
- 2 H(+) + 2 hydrogen peroxide + 2 superoxide + Cinnavalininate <-> 2 3-hydroxyanthranilate + 4 dioxygen in the intracellular. R02670 (EC 1.11.1.21, 1.11.1.6), encoded by B21_01689 or B21_03777.
- H2O + L-tryptophan zwitterion <-> NH4(+) + pyruvate + indole in the intracellular. L-tryptophan indole-lyase (deaminating; pyruvate-forming) (EC 4.1.99.1), encoded by B21_03536 or MetaCyc_GIYE_3613_MONOMER.
- H2O + quinolinate(2-) <-> cis,cis-2-amino-3-(3-oxoprop-1-enyl)but-2-enedioate in the intracellular. R04293, no gene assigned.

Genes: B21_02226, B21_03686, B21_02110, B21_02655, B21_01689, B21_03777, B21_00674, B21_03536, MetaCyc_GIYE_3613_MONOMER